One subsystem of AGORA2 Klebsiella pneumoniae subsp pneumoniae Ecl8, a genome-scale metabolic model of Klebsiella pneumoniae subsp pneumoniae Ecl8, version 2.01: 13 reactions and 28 genes.
Reactions are grouped by the subsystem they have in other AGORA2 strains.

reaction | equation | compartment | EC | gene rule | PMID
Alanyl Aminopeptidase (Cys-Gly) | L-cysteinylglycine + H2O -> L-cysteine + Glycine | cytoplasm | 3.4.11.1, 3.4.11.2, 3.4.11.23, 3.4.13.-, 3.4.13.18 | BN373_RS13470 or BN373_RS21210 or BN373_RS23065 or BN373_RS16710 or BN373_RS20900 or BN373_RS17450 or BN373_RS07415 or WP_002913953.1 or BN373_RS17450 | -
Gamma-Glutamylcysteine Synthetase | ATP + L-cysteine + L-glutamate -> ADP + gamma-L-Glutamyl-L-cysteine + H+ + phosphate | cytoplasm | 6.3.2.2 | WP_004176954.1 or BN373_RS06705 or WP_002914353.1 | -
Glutathione Synthetase | ATP + gamma-L-Glutamyl-L-cysteine + Glycine -> ADP + Reduced glutathione + H+ + phosphate | cytoplasm | 6.3.2.3 | BN373_RS04845 | -
Glutathione: 15-HPETE oxidoreductase | 15(S)-HPETE(1-) + 2 Reduced glutathione <-> Oxidized glutathione + H2O + (15S)-15-Hydroxy-5,8,11-cis-13-trans-eicosatetraenoate | cytoplasm | - | BN373_RS11070 or WP_002901230.1 or WP_004898898.1 | -
glutathione disulfide reductase | 2 Reduced glutathione + NADP+ <-> Oxidized glutathione + H+ + NADPH | cytoplasm | 1.8.1.7 | BN373_RS02530 | -
Glutathione Peroxidase | 2 Reduced glutathione + Hydrogen peroxide -> Oxidized glutathione + 2 H2O | cytoplasm | 1.11.1.9 | WP_002901230.1 or WP_004898898.1 or BN373_RS11070 or BN373_RS11070 or WP_002901230.1 or WP_004898898.1 | -
Glutathione:poly(4-glutamyl-cysteinyl)glycine 4-glutamylcysteinyltransferase | (gamma-Glutamylcysteine)n-glycine + Reduced glutathione <-> [Glu(-Cys)]n+1-Gly + Glycine | cytoplasm | - | WP_004901100.1 or WP_004224908.1 | -
(5-L-Glutamyl)-L-Amino-Acid 5-Glutamyltransferase (Cyclizing) | gamma-L-Glutamyl-L-cysteine -> 5-oxoprolinate + L-cysteine | cytoplasm | 2.3.2.4 | WP_002886724.1 or WP_002910650.1 | -
5-Oxoproline Amidohydrolase (ATP-Hydrolysing) (Ir) | 5-oxoprolinate + ATP + 2 H2O -> ADP + L-glutamate + H+ + phosphate | cytoplasm | 3.5.2.9 | WP_002916572.1 or WP_004145693.1 or BN373_RS04885 | -
(5-Glutamyl)-peptide:amino-acid 5-glutamyltransferase | L-3-Cyanoalanine + L-glutamate + H+ <-> gamma-Glutamyl-beta-cyanoalanine + H2O | cytoplasm | 2.3.2.2 | BN373_RS13040 or BN373_RS02815 | -
(5-Glutamyl)-peptide:amino-acid 5-glutamyltransferase | L-3-Cyanoalanine + L-glutamate + 2 H+ -> gamma-Glutamyl-3-aminopropiononitrile + CO2 + H2O | cytoplasm | 2.3.2.2 | BN373_RS13040 or BN373_RS02815 | -
Gamma-glutamyltransferase | L-cysteinylglycine + L-glutamate -> Reduced glutathione + H2O | cytoplasm | 2.3.2.2 | BN373_RS02815 or BN373_RS13040 | -
trypanothione:hydroperoxide oxidoreductase | N1,N8-Bis(glutathionyl)spermidine + Hydroperoxide <-> H2O + ROH + Trypanothione disulfide | cytoplasm | - | WP_004178733.1 or WP_004899792.1 or WP_002906030.1 | -

Subsystem: Glutathione metabolism